Citric Acid Cycle in Pantoea dispersa
Subsystem of Pantoea.dispersa_7_model (LanCong07/maize), a genome-scale metabolic model of Pantoea dispersa. It holds 3 reactions.
The model file names no subsystems; reactions are grouped by the subsystem or pathway that their identifiers have in BiGG, VMH, KEGG or MetaCyc, so a group may be only a fragment of its pathway.

- 2-Oxoglutarate + CoA + NAD+ => CO2 + NADH + Succinyl-CoA in the cytosol. 2-Oxogluterate dehydrogenase (EC 1.2.1.52, 1.2.4.2, 1.8.1.4, 2.3.1.61), no gene assigned. Rhea 27786, 27787; KEGG R08549; MetaNetX MNXR95655.
- ATP + CoA + Succinate <=> ADP + Phosphate + Succinyl-CoA in the cytosol. Succinyl-CoA synthetase (ADP-forming) (EC 6.2.1.5), no gene assigned. Rhea 17661, 17662; KEGG R00405; MetaNetX MNXR104635.
- Fumarate + Menaquinol 8 => Menaquinone 8 + Succinate in the cytosol. Fumarate reductase, no gene assigned. Rhea 29215, 29216; MetaNetX MNXR99637.